reductive monocarboxylic acid cycle in an organism or community that the file does not name
Subsystem of L_lactis_NZ9000 (DriesClose/Validation-PaRMMoSaHN), a genome-scale metabolic model of an organism or community that the file does not name. It holds 3 reactions and 1 gene.

- CoA + 2-Oxobutyrate → Formate + Propionyl-CoA in the cytosol. propanoyl-CoA:formate C-propanoyltransferase (EC 2.3.1.54), encoded by KDHFCO_03345. KEGG R06987; MetaNetX MNXR102135.
- Pyruvate + CoA → Acetyl-CoA + Formate in the cytosol. Acetyl-CoA:formate C-acetyltransferase (EC 2.3.1.54), encoded by KDHFCO_03345. KEGG R00212; MetaNetX MNXR102514.
- H+ + CO2 + Acetyl-CoA + 2 Reducedferredoxin ⇌ Pyruvate + CoA + 2 Oxidizedferredoxin in the cytosol. pyruvate ferredoxin oxidoreductase (EC 1.2.7.1), no gene assigned.